One subsystem of EMBL GEMs Bifidobacterium asteroides PRL2011, a genome-scale metabolic model of Bifidobacterium asteroides PRL2011: 5 reactions and 2 genes.
The model file names no subsystems; reactions are grouped by the subsystem or pathway that their identifiers have in BiGG, VMH, KEGG or MetaCyc, so a group may be only a fragment of its pathway.

- 4-Amino-5-hydroxymethyl-2-methylpyrimidine + CTP -> 4-Amino-2-methyl-5-phosphomethylpyrimidine + CDP + H+ in the cytosol. Hydroxymethylpyrimidine kinase (CTP), encoded by WP_015022019.1.
- 4-Amino-5-hydroxymethyl-2-methylpyrimidine + UTP -> 4-Amino-2-methyl-5-phosphomethylpyrimidine + H+ + UDP in the cytosol. Hydroxymethylpyrimidine kinase (UTP), encoded by WP_015022019.1.
- 4-Amino-5-hydroxymethyl-2-methylpyrimidine + GTP -> 4-Amino-2-methyl-5-phosphomethylpyrimidine + GDP + H+ in the cytosol. Hydroxymethylpyrimidine kinase (GTP), encoded by WP_015022019.1.
- 2-C-methyl-D-erythritol 2,4-cyclodiphosphate + H+ + Ferredoxin (reduced form 4:2) -> 1-hydroxy-2-methyl-2-(E)-butenyl 4-diphosphate + H2O + Ferredoxin (oxidized form 4:2) in the cytosol. 2C-methyl-D-erythritol 2,4 cyclodiphosphate dehydratase, encoded by WP_033511002.1.
- D-4'-Phosphopantothenate + CTP + L-Cysteine -> N-((R)-4-Phosphopantothenoyl)-L-cysteine + CDP + H+ + Phosphate in the cytosol. Phosphopantothenate-cysteine ligase (EC 6.3.2.5), no gene assigned.

Genes: WP_015022019.1, WP_033511002.1

Subsystem: Vitamins and Cofactor Biosynthesis